Transport [vm, gm] in Saccharomyces cerevisiae S288C
Subsystem of The Consensus Genome-Scale Metabolic Model of Yeast (hongzhonglu/digital_cell_course), a genome-scale metabolic model of Saccharomyces cerevisiae S288C. It holds 8 reactions.

reaction | equation | compartment | EC | gene rule | PMID
1-phosphatidyl-1D-myo-inositol 3-phosphate (1-16:0, 2-16:1) transport, vacuolar membrane-Golgi membrane | 1-phosphatidyl-1D-myo-inositol 3-phosphate (1-16:0, 2-16:1) [vacuolar membrane] ⇌ 1-phosphatidyl-1D-myo-inositol 3-phosphate (1-16:0, 2-16:1) [Golgi membrane] | several | - | - | -
1-phosphatidyl-1D-myo-inositol 3-phosphate (1-16:1, 2-16:1) transport, vacuolar membrane-Golgi membrane | 1-phosphatidyl-1D-myo-inositol 3-phosphate (1-16:1, 2-16:1) [vacuolar membrane] ⇌ 1-phosphatidyl-1D-myo-inositol 3-phosphate (1-16:1, 2-16:1) [Golgi membrane] | several | - | - | -
1-phosphatidyl-1D-myo-inositol 3-phosphate (1-18:0, 2-16:1) transport, vacuolar membrane-Golgi membrane | 1-phosphatidyl-1D-myo-inositol 3-phosphate (1-18:0, 2-16:1) [vacuolar membrane] ⇌ 1-phosphatidyl-1D-myo-inositol 3-phosphate (1-18:0, 2-16:1) [Golgi membrane] | several | - | - | -
1-phosphatidyl-1D-myo-inositol 3-phosphate (1-18:1, 2-16:1) transport, vacuolar membrane-Golgi membrane | 1-phosphatidyl-1D-myo-inositol 3-phosphate (1-18:1, 2-16:1) [vacuolar membrane] ⇌ 1-phosphatidyl-1D-myo-inositol 3-phosphate (1-18:1, 2-16:1) [Golgi membrane] | several | - | - | -
1-phosphatidyl-1D-myo-inositol 3-phosphate (1-16:0, 2-18:1) transport, vacuolar membrane-Golgi membrane | 1-phosphatidyl-1D-myo-inositol 3-phosphate (1-16:0, 2-18:1) [vacuolar membrane] ⇌ 1-phosphatidyl-1D-myo-inositol 3-phosphate (1-16:0, 2-18:1) [Golgi membrane] | several | - | - | -
1-phosphatidyl-1D-myo-inositol 3-phosphate (1-16:1, 2-18:1) transport, vacuolar membrane-Golgi membrane | 1-phosphatidyl-1D-myo-inositol 3-phosphate (1-16:1, 2-18:1) [vacuolar membrane] ⇌ 1-phosphatidyl-1D-myo-inositol 3-phosphate (1-16:1, 2-18:1) [Golgi membrane] | several | - | - | -
1-phosphatidyl-1D-myo-inositol 3-phosphate (1-18:0, 2-18:1) transport, vacuolar membrane-Golgi membrane | 1-phosphatidyl-1D-myo-inositol 3-phosphate (1-18:0, 2-18:1) [vacuolar membrane] ⇌ 1-phosphatidyl-1D-myo-inositol 3-phosphate (1-18:0, 2-18:1) [Golgi membrane] | several | - | - | -
1-phosphatidyl-1D-myo-inositol 3-phosphate (1-18:1, 2-18:1) transport, vacuolar membrane-Golgi membrane | 1-phosphatidyl-1D-myo-inositol 3-phosphate (1-18:1, 2-18:1) [vacuolar membrane] ⇌ 1-phosphatidyl-1D-myo-inositol 3-phosphate (1-18:1, 2-18:1) [Golgi membrane] | several | - | - | -